AAA027D23Balanced (celawson87/reverseEcology): D-ribose utilization
Organism: an organism or community that the file does not name
3 reactions and 1 gene.

- H2O [cytoplasm] + ATP [cytoplasm] + Thyminose [extracellular] -> H+ [cytoplasm] + Phosphate [cytoplasm] + ADP [cytoplasm] + Thyminose [cytoplasm]. Deoxyribose transport via ABC system (EC 3.6.3.17), encoded by unknown gene and kb|g.236157.CDS.935 and unknown genes.
- H2O [cytoplasm] + ATP [cytoplasm] + D-Ribose [extracellular] -> H+ [cytoplasm] + Phosphate [cytoplasm] + ADP [cytoplasm] + D-Ribose [cytoplasm]. D-Ribose ABC transport (EC 3.6.3.17), encoded by unknown gene and kb|g.236157.CDS.935 and unknown genes.
- H2O [cytoplasm] + ATP [cytoplasm] + D-Ribose [cytoplasm] -> H+ [cytoplasm] + Phosphate [cytoplasm] + ADP [cytoplasm] + D-Ribose [extracellular]. D-ribose transport out via ABC system (EC 3.A.1.2.-), encoded by unknown gene and kb|g.236157.CDS.935 and unknown genes.